MetaCyc:4-aminobutanoate degradation I in an organism or community that the file does not name
Subsystem of Model Exported from COBRA Toolbox (emilpaulitz/PCM), a genome-scale metabolic model of an organism or community that the file does not name. It holds 3 reactions.

- H2O, water + Succinate semialdehyde + NAD+ => NADH + Succinate + H+, proton in the chloroplast. succinate-semialdehyde:NAD+ oxidoreductase, no gene assigned. Evidence and GPR from Uniprot or BRENDA
- alpha-Ketoglutarate, 2-Oxoglutarate + H+, proton + 4-Aminobutanoate => Glutamate + Succinate semialdehyde in the chloroplast. 4-aminobutanoate:2-oxoglutarate aminotransferase, no gene assigned. Evidence and GPR from Uniprot or BRENDA
- Glutamate + Succinate semialdehyde => alpha-Ketoglutarate, 2-Oxoglutarate + H+, proton + 4-Aminobutanoate in the chloroplast. 4-aminobutanoate:2-oxoglutarate aminotransferase (reversible), no gene assigned. Evidence and GPR from Uniprot or BRENDA